Cell Envelope Biosynthesis in an organism or community that the file does not name
Subsystem of SRR9275420.asm1 (Gibbons-Lab/2021_microbiome_course_data), a genome-scale metabolic model of an organism or community that the file does not name. It holds 46 reactions and 25 genes.
The model file names no subsystems; reactions are grouped by the subsystem or pathway that their identifiers have in BiGG, VMH, KEGG or MetaCyc, so a group may be only a fragment of its pathway.

1. D-alanine-D-alanine ligase (reversible) (ALAALAr), EC 6.3.2.4
   2 D-Alanine + ATP <-> ADP + D-Alanyl-D-alanine + H+ + Phosphate  (cytosol)
   Genes: k141_25_36
   Rhea 11224, 11225; KEGG R01150; MetaNetX MNXR95678

2. UDP-N-acetylmuramoyl-L-alanyl-D-glutamyl-meso-2,6-diaminopimeloyl-D-alanyl-D-alanine synthetase (UGMDDS), EC 6.3.2.10
   D-Alanyl-D-alanine + ATP + UDP-N-acetylmuramoyl-L-alanyl-D-gamma-glutamyl-meso-2,6-diaminopimelate -> ADP + H+ + Phosphate + UDP-N-acetylmuramoyl-L-alanyl-D-glutamyl-meso-2,6-diaminopimeloyl-D-alanyl-D-alanine  (cytosol)
   Genes: k141_21_196
   MetaNetX MNXR105094

3. Phospho-N-acetylmuramoyl-pentapeptide-transferase (meso-2,6-diaminopimelate) (PAPPT3), EC 2.7.8.13
   Undecaprenyl phosphate + UDP-N-acetylmuramoyl-L-alanyl-D-glutamyl-meso-2,6-diaminopimeloyl-D-alanyl-D-alanine -> Undecaprenyl-diphospho-N-acetylmuramoyl-L-alanyl-D-glutamyl-meso-2,6-diaminopimeloyl-D-alanyl-D-alanine + UMP  (cytosol)
   Genes: k141_21_195
   MetaNetX MNXR102373

4. UDP-N-acetylglucosamine-N-acetylmuramyl-(pentapeptide)pyrophosphoryl-undecaprenol N-acetylglucosamine transferase (UAGPT3), EC 2.4.1.227
   UDP-N-acetyl-D-glucosamine + Undecaprenyl-diphospho-N-acetylmuramoyl-L-alanyl-D-glutamyl-meso-2,6-diaminopimeloyl-D-alanyl-D-alanine -> H+ + Undecaprenyl-diphospho-N-acetylmuramoyl-(N-acetylglucosamine)-L-ala-D-glu-meso-2,6-diaminopimeloyl-D-ala-D-ala + UDP  (cytosol)
   Genes: k141_21_192
   Rhea 31227, 31228; KEGG R05032, R06174; MetaNetX MNXR139325

5. Fatty-acid-CoA thioesterase (decanoate) (FACOAE100), EC 3.1.2.2
   Decanoyl-CoA (n-C10:0CoA) + H2O -> CoA + Decanoate (n-C10:0) + H+  (cytosol)
   Genes: k141_16_281
   MetaNetX MNXR99127

6. Fatty-acid-CoA thioesterase (octanoate) (FACOAE80)
   H2O + Octanoyl-CoA (n-C8:0CoA) -> CoA + H+ + Octanoate (n-C8:0)  (cytosol)
   Genes: k141_16_281
   Rhea 30143, 30144; MetaNetX MNXR99140

7. Acyl-[acyl-carrier-protein] synthetase  (n-C8:0) (AACPS9), EC 6.2.1.
   Acyl carrier protein + ATP + Octanoate (n-C8:0) -> AMP + Octanoyl-ACP (n-C8:0ACP) + Diphosphate  (cytosol)
   Genes: k141_18_28
   MetaNetX MNXR95148

8. Fatty-acyl-ACP hydrolase (FA80ACPHi), EC 3.1.2.21
   H2O + Octanoyl-ACP (n-C8:0ACP) -> Acyl carrier protein + H+ + Octanoate (n-C8:0)  (cytosol)
   MetaNetX MNXR99125

9. Acyl-[acyl-carrier-protein] synthetase  (n-C14:1) (AACPS2), EC 6.2.1.20
   Acyl carrier protein + ATP + Tetradecenoate (n-C14:1) -> AMP + Diphosphate + Cis-tetradec-7-enoyl-[acyl-carrier protein] (n-C14:1)  (cytosol)
   Genes: k141_18_28
   MetaNetX MNXR95141

10. Fatty-acyl-ACP hydrolase (FA141ACPHi), EC 3.1.2.14
   H2O + Cis-tetradec-7-enoyl-[acyl-carrier protein] (n-C14:1) -> Acyl carrier protein + H+ + Tetradecenoate (n-C14:1)  (cytosol)
   Genes: k141_31_4
   MetaNetX MNXR99093

11. Acyl-[acyl-carrier-protein] synthetase  (n-C16:1) (AACPS4)
   Acyl carrier protein + ATP + Hexadecenoate (n-C16:1) -> AMP + Cis-hexadec-9-enoyl-[acyl-carrier protein] (n-C16:1) + Diphosphate  (cytosol)
   Genes: k141_18_28
   MetaNetX MNXR95143

12. Fatty-acyl-ACP hydrolase (FA161ACPHi), EC 3.1.2.14
   H2O + Cis-hexadec-9-enoyl-[acyl-carrier protein] (n-C16:1) -> Acyl carrier protein + H+ + Hexadecenoate (n-C16:1)  (cytosol)
   Genes: k141_31_4
   MetaNetX MNXR99103

13. Acyl-[acyl-carrier-protein] synthetase  (n-C12:0) (AACPS7), EC 6.2.1.
   Acyl carrier protein + ATP + Dodecanoate (n-C12:0) -> AMP + Dodecanoyl-ACP (n-C12:0ACP) + Diphosphate  (cytosol)
   Genes: k141_18_28
   MetaNetX MNXR95146

14. Fatty-acyl-ACP hydrolase (FA120ACPHi), EC 3.1.2.21
   Dodecanoyl-ACP (n-C12:0ACP) + H2O -> Acyl carrier protein + Dodecanoate (n-C12:0) + H+  (cytosol)
   Genes: k141_31_4
   MetaNetX MNXR99087

15. Fatty-acid-CoA ligase (dodecanoate transport via vectoral Co-A coupling) (FACOAL120t2pp)
   ATP [cytosol] + CoA [cytosol] + Dodecanoate (n-C12:0) [periplasm] + H+ [periplasm] -> AMP [cytosol] + Dodecanoyl-CoA (n-C12:0CoA) [cytosol] + H+ [cytosol] + Diphosphate [cytosol]
   Genes: k141_32_133 or k141_32_192
   MetaNetX MNXR99144

16. Fatty-acid-CoA thioesterase (dodecanoate) (FACOAE120), EC 3.1.2.2
   Dodecanoyl-CoA (n-C12:0CoA) + H2O -> CoA + Dodecanoate (n-C12:0) + H+  (cytosol)
   Genes: k141_16_281
   MetaNetX MNXR99128

17. Fatty-acid-CoA ligase (tetradecanoate transport via vectoral Co-A coupling) (FACOAL140t2pp)
   ATP [cytosol] + CoA [cytosol] + H+ [periplasm] + Tetradecanoate (n-C14:0) [periplasm] -> AMP [cytosol] + H+ [cytosol] + Diphosphate [cytosol] + Tetradecanoyl-CoA (n-C14:0CoA) [cytosol]
   Genes: k141_32_133 or k141_32_192
   MetaNetX MNXR99147

18. Fatty-acid-CoA thioesterase (tetradecanoate) (FACOAE140), EC 3.1.2.2
   H2O + Tetradecanoyl-CoA (n-C14:0CoA) -> CoA + H+ + Tetradecanoate (n-C14:0)  (cytosol)
   Genes: k141_16_281
   MetaNetX MNXR99129

19. Fatty-acid-CoA ligase (tetradecenoate transport via vectoral Co-A coupling) (FACOAL141t2pp)
   ATP [cytosol] + CoA [cytosol] + H+ [periplasm] + Tetradecenoate (n-C14:1) [periplasm] -> AMP [cytosol] + H+ [cytosol] + Diphosphate [cytosol] + Tetradecenoyl-CoA (n-C14:1CoA) [cytosol]
   Genes: k141_32_133 or k141_32_192
   MetaNetX MNXR99149

20. Fatty-acid-CoA thioesterase (tetradecenoate) (FACOAE141)
   H2O + Tetradecenoyl-CoA (n-C14:1CoA) -> CoA + H+ + Tetradecenoate (n-C14:1)  (cytosol)
   Genes: k141_16_281
   MetaNetX MNXR99130

21. Fatty-acid-CoA ligase (hexadecanoate transport via vectoral Co-A coupling) (FACOAL160t2pp)
   ATP [cytosol] + CoA [cytosol] + H+ [periplasm] + Hexadecanoate (n-C16:0) [periplasm] -> AMP [cytosol] + H+ [cytosol] + Palmitoyl-CoA (n-C16:0CoA) [cytosol] + Diphosphate [cytosol]
   Genes: k141_32_133 or k141_32_192
   Rhea 51716, 51717; MetaNetX MNXR99155

22. Fatty-acid-CoA thioesterase (hexadecanoate) (FACOAE160), EC 3.1.2.2, 3.1.2.22
   H2O + Palmitoyl-CoA (n-C16:0CoA) -> CoA + H+ + Hexadecanoate (n-C16:0)  (cytosol)
   Genes: k141_16_281
   Rhea 16645, 16646; KEGG R01274; MetaNetX MNXR99131

23. Fatty-acid-CoA ligase (hexadecenoate transport via vectoral Co-A coupling) (FACOAL161t2pp)
   ATP [cytosol] + CoA [cytosol] + H+ [periplasm] + Hexadecenoate (n-C16:1) [periplasm] -> AMP [cytosol] + H+ [cytosol] + Hexadecenoyl-CoA (n-C16:1CoA) [cytosol] + Diphosphate [cytosol]
   Genes: k141_32_133 or k141_32_192
   MetaNetX MNXR99158

24. Fatty-acid-CoA thioesterase (hexadecenoate) (FACOAE161)
   H2O + Hexadecenoyl-CoA (n-C16:1CoA) -> CoA + H+ + Hexadecenoate (n-C16:1)  (cytosol)
   Genes: k141_16_281
   MetaNetX MNXR99132

25. Fatty-acid-CoA ligase (octadecanoate transport via vectoral Co-A coupling) (FACOAL180t2pp)
   ATP [cytosol] + CoA [cytosol] + H+ [periplasm] + Octadecanoate (n-C18:0) [periplasm] -> AMP [cytosol] + H+ [cytosol] + Diphosphate [cytosol] + Stearoyl-CoA (n-C18:0CoA) [cytosol]
   Genes: k141_32_133 or k141_32_192
   Rhea 51720, 51721; MetaNetX MNXR99167

26. Fatty-acid-CoA thioesterase (octadecanoate) (FACOAE180), EC 3.1.2.2
   H2O + Stearoyl-CoA (n-C18:0CoA) -> CoA + H+ + Octadecanoate (n-C18:0)  (cytosol)
   Genes: k141_16_281
   Rhea 30139, 30140; KEGG R08174; MetaNetX MNXR99133

27. Fatty-acid-CoA ligase (octadecenoate transport via vectoral Co-A coupling) (FACOAL181t2pp)
   ATP [cytosol] + CoA [cytosol] + H+ [periplasm] + Octadecenoate (n-C18:1) [periplasm] -> AMP [cytosol] + H+ [cytosol] + Octadecenoyl-CoA (n-C18:1CoA) [cytosol] + Diphosphate [cytosol]
   Genes: k141_32_133 or k141_32_192
   MetaNetX MNXR99173

28. Fatty-acid-CoA thioesterase (octadecenoate) (FACOAE181)
   H2O + Octadecenoyl-CoA (n-C18:1CoA) -> CoA + H+ + Octadecenoate (n-C18:1)  (cytosol)
   Genes: k141_16_281
   MetaNetX MNXR99134

29. Fatty-acid-CoA ligase (hexanoate transport via vectoral Co-A coupling) (FACOAL60t2pp)
   ATP [cytosol] + CoA [cytosol] + H+ [periplasm] + Hexanoate (n-C6:0) [periplasm] -> AMP [cytosol] + H+ [cytosol] + Hexanoyl-CoA (n-C6:0CoA) [cytosol] + Diphosphate [cytosol]
   Genes: k141_32_133 or k141_32_192
   MetaNetX MNXR99204

30. Fatty-acid-CoA thioesterase (hexanoate) (FACOAE60)
   H2O + Hexanoyl-CoA (n-C6:0CoA) -> CoA + H+ + Hexanoate (n-C6:0)  (cytosol)
   Genes: k141_16_281
   MetaNetX MNXR99139

31. Glucosamine-1-phosphate N-acetyltransferase (G1PACT), EC 2.3.1.157, 2.3.1.4
   Acetyl-CoA + D-Glucosamine 1-phosphate -> N-Acetyl-D-glucosamine 1-phosphate + CoA + H+  (cytosol)
   Genes: k141_32_303
   MetaNetX MNXR99841

32. UDP-N-acetylglucosamine diphosphorylase (UAGDP), EC 2.7.7.23
   N-Acetyl-D-glucosamine 1-phosphate + H+ + UTP -> Diphosphate + UDP-N-acetyl-D-glucosamine  (cytosol)
   Genes: k141_32_303
   MetaNetX MNXR105033

33. UDP-N-acetylglucosamine 1-carboxyvinyltransferase (UAGCVT), EC 2.5.1.7
   Phosphoenolpyruvate + UDP-N-acetyl-D-glucosamine -> Phosphate + UDP-N-acetyl-3-O-(1-carboxyvinyl)-D-glucosamine  (cytosol)
   Genes: k141_25_33
   Rhea 18681, 18682; KEGG R00660; MetaNetX MNXR105032

34. UDP-N-acetylenolpyruvoylglucosamine reductase (UAPGR), EC 1.3.1.98
   H+ + NADPH + UDP-N-acetyl-3-O-(1-carboxyvinyl)-D-glucosamine -> NADP+ + UDP-N-acetylmuramate  (cytosol)
   Genes: k141_31_44
   Rhea 12248, 12249; KEGG R03192; MetaNetX MNXR141027

35. UDP-N-acetylmuramoyl-L-alanine synthetase (UAMAS), EC 6.3.2.8
   L-Alanine + ATP + UDP-N-acetylmuramate -> ADP + H+ + Phosphate + UDP-N-acetylmuramoyl-L-alanine  (cytosol)
   Genes: k141_21_191 or k141_26_20
   Rhea 23372, 23373; KEGG R03193; MetaNetX MNXR141024

36. UDP-N-acetylmuramoyl-L-alanyl-D-glutamate synthetase (UAMAGS), EC 6.3.2.9
   ATP + D-Glutamate + UDP-N-acetylmuramoyl-L-alanine -> ADP + H+ + Phosphate + UDP-N-acetylmuramoyl-L-alanyl-D-glutamate  (cytosol)
   Genes: k141_21_177 or k141_21_194
   Rhea 16429, 16430; KEGG R02783; MetaNetX MNXR105038

37. UDP-N-acetylmuramoyl-L-alanyl-D-glutamyl-meso-2,6-diaminopimelate synthetase (UAAGDS), EC 6.3.2.13
   Meso-2,6-Diaminoheptanedioate + ATP + UDP-N-acetylmuramoyl-L-alanyl-D-glutamate -> ADP + H+ + Phosphate + UDP-N-acetylmuramoyl-L-alanyl-D-gamma-glutamyl-meso-2,6-diaminopimelate  (cytosol)
   Genes: k141_21_177 or k141_21_194 or k141_21_196
   MetaNetX MNXR105013

38. UTP-glucose-1-phosphate uridylyltransferase (irreversible) (GALUi), EC 2.7.7.64, 2.7.7.9
   D-Glucose 1-phosphate + H+ + UTP -> Diphosphate + UDPglucose  (cytosol)
   Genes: k141_32_243 or k141_9_3
   Rhea 19889, 19890; KEGG R00289; MetaNetX MNXR143121

39. Glutamine-fructose-6-phosphate transaminase (GF6PTA), EC 2.6.1.16
   D-Fructose 6-phosphate + L-Glutamine -> D-Glucosamine 6-phosphate + L-Glutamate  (cytosol)
   Genes: k141_16_206
   MetaNetX MNXR100107

40. Phosphoglucosamine mutase (PGAMT), EC 5.4.2.10
   D-Glucosamine 1-phosphate <-> D-Glucosamine 6-phosphate  (cytosol)
   Genes: k141_3_5
   Rhea 23424, 23425; KEGG R02060; MetaNetX MNXR102526

41. Glutamate racemase (GLUR), EC 5.1.1.3
   D-Glutamate <-> L-Glutamate  (cytosol)
   Genes: k141_21_283
   Rhea 12813, 12814; KEGG R00260; MetaNetX MNXR100288

42. Myo-inositol 1-phosphatase (MI1PP), EC 3.1.3.25
   H2O + 1D-myo-Inositol 1-phosphate -> Myo-Inositol + Phosphate  (cytosol)
   Genes: k141_16_128
   Rhea 27670, 27671; KEGG R01185; MetaNetX MNXR101570

43. Undecaprenyl-diphosphatase (UDCPDP)
   H2O + Undecaprenyl diphosphate -> H+ + Phosphate + Undecaprenyl phosphate  (cytosol)
   Genes: k141_29_8 or k141_32_255
   Rhea 17069, 17070; MetaNetX MNXR105042

44. Undecaprenyl-diphosphatase (periplasm) (UDCPDPex)
   H2O + Undecaprenyl diphosphate -> H+ + Phosphate + Undecaprenyl phosphate  (extracellular space)
   Genes: k141_32_255
   Rhea 17069, 17070; MetaNetX MNXR105042

45. GDP-mannose phyrophosphatase (GDPMNP), EC 3.6.1.-, 3.6.1.21
   GDP-D-mannose + H2O -> GMP + 2 H+ + D-Mannose 1-phosphate  (cytosol)
   Rhea 27978, 27979; KEGG R00881; MetaNetX MNXR100092

46. Mannose-1-phosphate guanylyltransferase (GDP) (MAN1PT2), EC 2.7.7.22
   GDP + H+ + D-Mannose 1-phosphate -> GDP-D-mannose + Phosphate  (cytosol)
   Genes: k141_32_125
   Rhea 12905, 12906; KEGG R00883; MetaNetX MNXR101376